Galactose metabolism in Citrobacter sp A1
Subsystem of AGORA2 Citrobacter sp A1, a genome-scale metabolic model of Citrobacter sp A1, version 2.01. It holds 7 reactions and 11 genes.

reaction | equation | compartment | EC | gene rule | PMID
LACZ: b-galactosidase | H2O + Lactose -> D-Galactose + D-glucose | cytosol | 3.2.1.23 | WYG_RS18155 | -
GALK: Galactokinase | ATP + D-Galactose -> ADP + D-galactopyranose 1-phosphate + H+ | cytosol | 2.7.1.6 | WYG_RS21790 | -
GALT: Galactose-1-Phosphate Uridylyltransferase | D-galactopyranose 1-phosphate + H+ + UTP <-> Diphosphate + UDP-D-galactose(2-) | cytosol | 2.7.7.10, 2.7.7.64 | WYG_RS21785 | -
UDPG4E: UDPglucose 4-Epimerase | UDPglucose <-> UDP-D-galactose(2-) | cytosol | 5.1.3.2 | WYG_RS01580 or WYG_RS21780 or WYG_RS15755 | -
UGLT: UDPglucose-Hexose-1-Phosphate Uridylyltransferase | D-galactopyranose 1-phosphate + UDPglucose <-> D-Glucose 1-phosphate + UDP-D-galactose(2-) | cytosol | 2.7.7.12 | - | -
GALU: UTP-Glucose-1-Phosphate Uridylyltransferase | D-Glucose 1-phosphate + H+ + UTP <-> Diphosphate + UDPglucose | cytosol | 2.7.7.9 | WYG_RS01575 or WYG_RS11010 | -
TGBPA: Tagatose-bisphosphate aldolase | D-Tagatose 1,6-biphosphate <-> Dihydroxyacetone phosphate + Glyceraldehyde 3-phosphate | cytosol | 4.1.2.40 | WYG_RS19415 or WYG_RS14235 or WYG_RS14230 | -